AGORA2 Staphylococcus aureus subsp aureus 58 424: Lysine metabolism
Organism: Staphylococcus aureus subsp aureus 58 424
7 reactions and 7 genes.

1. 4-hydroxy-tetrahydrodipicolinate synthase
   L-Aspartate 4-semialdehyde + Pyruvate ⇌ 4-hydroxy-tetrahydrodipicolinate + H2O + H+  (cytosol)
   Genes: 585144.3.1326.peg

2. 4-hydroxy-tetrahydrodipicolinate reductase
   4-hydroxy-tetrahydrodipicolinate + H+ + NADH ⇌ H2O + NAD+ + 2,3,4,5-Tetrahydrodipicolinate  (cytosol)
   Genes: 585144.3.1327.peg

3. L,L-diaminopimelate aminotransferase (irreversible)
   L-glutamate + H2O + H+ + 2,3,4,5-Tetrahydrodipicolinate → LL-2,6-Diaminoheptanedioate + 2-Oxoglutarate  (cytosol)
   Genes: 585144.3.1328.peg

4. diaminopimelate epimerase, EC 5.1.1.7
   LL-2,6-Diaminoheptanedioate ⇌ meso-2,6-Diaminoheptanedioate  (cytosol)
   Genes: SCAG_RS14655

5. diaminopimelate decarboxylase, EC 4.1.1.20
   meso-2,6-Diaminoheptanedioate + H+ → CO2 + L-lysine  (cytosol)
   Genes: 585144.3.2245_21.peg

6. Acetyl-L,L-diaminopimelate aminotransferase, EC 2.6.1.-
   2-Oxoglutarate + N6-Acetyl-LL-2,6-diaminoheptanedioate ⇌ N Acetyl L 2 amino 6 oxopimelate + L-glutamate  (cytosol)
   Genes: 585144.3.1329.peg

7. N-acetyl-L,L-diaminopimelate deacetylase irreversible
   H2O + N6-Acetyl-LL-2,6-diaminoheptanedioate → LL-2,6-Diaminoheptanedioate + Acetate  (cytosol)
   Genes: 585144.3.1330_18.peg

Genes: 585144.3.1328.peg, 585144.3.1327.peg, 585144.3.1326.peg, 585144.3.1329.peg, 585144.3.1330_18.peg, 585144.3.2245_21.peg, SCAG_RS14655